Pathway: Nucleotide metabolism - Helicobacter pylori 51
KEGG pathway hpd01232
Organism: Helicobacter pylori 51 (Prokaryotes > Bacteria > Campylobacterota > Helicobacter)
The steps and any description are KEGG's general ones. This genome's genes are matched to them by orthology.
Class: Pathway map

## Deoxyribonucleotide biosynthesis, ADP/GDP/CDP/UDP => dATP/dGTP/dCTP/dUTP (module M00053, complete in this genome)
(1) ADP => dADP. dADP + Thioredoxin disulfide + H2O <=> Thioredoxin + ADP (R02017, EC 1.17.4.1). Catalysed by ribonucleoside-diphosphate reductase alpha chain: nrdA (KHP_0645); ribonucleoside-diphosphate reductase beta chain: nrdB (KHP_0991).
(2) dADP <=> dATP. ATP + dADP <=> ADP + dATP (R01137, EC 2.7.4.6). Catalysed by nucleoside-diphosphate kinase: ndk (KHP_0197).
(3) New starting compound: GDP => dGDP. dGDP + Thioredoxin disulfide + H2O <=> GDP + Thioredoxin (R02019, EC 1.17.4.1). Catalysed by ribonucleoside-diphosphate reductase alpha chain: nrdA; ribonucleoside-diphosphate reductase beta chain: nrdB.
(4) dGDP <=> dGTP. ATP + dGDP <=> ADP + dGTP (R01857, EC 2.7.4.6). Catalysed by nucleoside-diphosphate kinase: ndk.
(5) New starting compound: CDP => dCDP. dCDP + Thioredoxin disulfide + H2O <=> Thioredoxin + CDP (R02024, EC 1.17.4.1). Catalysed by ribonucleoside-diphosphate reductase alpha chain: nrdA; ribonucleoside-diphosphate reductase beta chain: nrdB.
(6) dCDP <=> dCTP. ATP + dCDP <=> ADP + dCTP (R02326, EC 2.7.4.6). Catalysed by nucleoside-diphosphate kinase: ndk.
(7) New starting compound: UDP <=> dUDP. dUDP + Thioredoxin disulfide + H2O <=> Thioredoxin + UDP (R02018, EC 1.17.4.1). Catalysed by ribonucleoside-diphosphate reductase alpha chain: nrdA; ribonucleoside-diphosphate reductase beta chain: nrdB.
(8) dUDP <=> dUTP. ATP + dUDP <=> ADP + dUTP (R02331, EC 2.7.4.6). Catalysed by nucleoside-diphosphate kinase: ndk.

## Pyrimidine deoxyribonucleotide biosynthesis, UDP => dTTP (module M00938, complete in this genome)
(1) UDP <=> dUDP. Reaction R02018 (nrdA, nrdB), as in step 7 of module M00053.
(2) dUDP <=> dUTP. Reaction R02331 (ndk), as in step 8 of module M00053.
(3) dUTP => dUMP. dUTP + H2O <=> dUMP + Diphosphate (R02100, EC 3.6.1.23). Catalysed by dUTP diphosphatase: dut (KHP_0467).
(4) dUMP => dTMP. 5,10-Methylenetetrahydrofolate + dUMP + NADPH + H+ <=> Tetrahydrofolate + dTMP + NADP+ (R06613, EC 2.1.1.148). Catalysed by thymidylate synthase (FAD): KHP_1384.
(5) dTMP => dTDP. ATP + dTMP <=> ADP + dTDP (R02094, EC 2.7.4.9). Catalysed by dTMP kinase: tmK (KHP_1325).
(6) dTDP <=> dTTP. ATP + dTDP <=> ADP + dTTP (R02093, EC 2.7.4.6). Catalysed by nucleoside-diphosphate kinase: ndk.

## Guanine ribonucleotide biosynthesis, IMP => GDP,GTP (module M00050, complete in this genome)
(1) IMP => Xanthosine 5'-phosphate. IMP + NAD+ + H2O <=> Xanthosine 5'-phosphate + NADH + H+ (R01130, EC 1.1.1.205). Catalysed by IMP dehydrogenase: guaB (KHP_0498).
(2) Xanthosine 5'-phosphate => GMP. ATP + Xanthosine 5'-phosphate + Ammonia <=> AMP + Diphosphate + GMP (R01230, EC 6.3.5.2). Catalysed by GMP synthase (glutamine-hydrolysing): guaA (KHP_0947). Alternatively: ATP + Xanthosine 5'-phosphate + L-Glutamine + H2O <=> AMP + Diphosphate + GMP + L-Glutamate (R01231, EC 6.3.5.2). Catalysed by GMP synthase (glutamine-hydrolysing): guaA.
(3) GMP <=> GDP. ATP + GMP <=> ADP + GDP (R00332, EC 2.7.4.8). Catalysed by guanylate kinase: gmk (KHP_0314).
(4) GDP <=> GTP. ATP + GDP <=> ADP + GTP (R00330, EC 2.7.4.6). Catalysed by nucleoside-diphosphate kinase: ndk.

## Pyrimidine ribonucleotide biosynthesis, UMP => UDP/UTP,CDP/CTP (module M00052, complete in this genome)
(1) UMP <=> UDP. ATP + UMP <=> ADP + UDP (R00158, EC 2.7.4.22). Catalysed by uridylate kinase: pyrH (KHP_0550).
(2) UDP <=> UTP. ATP + UDP <=> ADP + UTP (R00156, EC 2.7.4.6). Catalysed by nucleoside-diphosphate kinase: ndk.
(3) UTP => CTP. ATP + UTP + Ammonia <=> ADP + Orthophosphate + CTP (R00571, EC 6.3.4.2). Catalysed by CTP synthase: pyrG (KHP_0338). Alternatively: ATP + UTP + L-Glutamine + H2O <=> ADP + Orthophosphate + CTP + L-Glutamate (R00573, EC 6.3.4.2). Catalysed by CTP synthase: pyrG.
(4) CTP <=> CDP. ATP + CDP <=> ADP + CTP (R00570, EC 2.7.4.6). Catalysed by nucleoside-diphosphate kinase: ndk.

## Adenine ribonucleotide biosynthesis, IMP => ADP,ATP (module M00049, complete in this genome)
(1) IMP => N6-(1,2-Dicarboxyethyl)-AMP. GTP + IMP + L-Aspartate <=> GDP + Orthophosphate + N6-(1,2-Dicarboxyethyl)-AMP (R01135, EC 6.3.4.4). Catalysed by adenylosuccinate synthase: purA (KHP_0253).
(2) N6-(1,2-Dicarboxyethyl)-AMP => AMP. N6-(1,2-Dicarboxyethyl)-AMP <=> Fumarate + AMP (R01083, EC 4.3.2.2). Catalysed by adenylosuccinate lyase: purB (KHP_1013).
(3) AMP <=> ADP. ATP + AMP <=> 2 ADP (R00127, EC 2.7.4.3). Catalysed by adenylate kinase: adk (KHP_0702).
(4) ADP <=> ATP. ATP + NDP <=> ADP + Nucleoside triphosphate (R00331, EC 2.7.4.6). Catalysed by nucleoside-diphosphate kinase: ndk.

## Guanine ribonucleotide degradation, GMP => Urate (module M00959, partly present)
(1) GMP => Guanosine. GMP + H2O <=> Guanosine + Orthophosphate (R01227, EC 3.1.3.5). Catalysed by 5'/3'-nucleotidase: surE (KHP_0868).
(2) Guanosine <=> Guanine. Guanosine + Orthophosphate <=> Guanine + alpha-D-Ribose 1-phosphate (R02147, EC 2.4.2.1). Catalysed by purine-nucleoside phosphorylase: deoD (KHP_1075).
(3) Guanine => Xanthine. Reaction R01676. No gene is listed for this step.
(4) Xanthine => Urate. Reaction R02103 or R02107. No gene is listed for this step.

## Further reactions
IMP => Inosine. IMP + H2O <=> Inosine + Orthophosphate (R01126, EC 3.1.3.5). Catalysed by 5'/3'-nucleotidase: surE.
AMP => Adenosine. AMP + H2O <=> Adenosine + Orthophosphate (R00183, EC 3.1.3.5). Catalysed by 5'/3'-nucleotidase: surE.
Inosine <=> Hypoxanthine. Inosine + Orthophosphate <=> Hypoxanthine + alpha-D-Ribose 1-phosphate (R01863, EC 2.4.2.1). Catalysed by purine-nucleoside phosphorylase: deoD.
Adenine <=> AMP. AMP + Diphosphate <=> Adenine + 5-Phospho-alpha-D-ribose 1-diphosphate (R00190, EC 2.4.2.7). Catalysed by adenine phosphoribosyltransferase: apt (KHP_0746).
GMP => IMP. IMP + Ammonia + NADP+ <=> GMP + NADPH + H+ (R01134, EC 1.7.1.7). Catalysed by GMP reductase: guaC (KHP_0476).
dGMP => Deoxyguanosine. dGMP + H2O <=> Deoxyguanosine + Orthophosphate (R01968, EC 3.1.3.5). Catalysed by 5'/3'-nucleotidase: surE.
Deoxyguanosine <=> Guanine. Deoxyguanosine + Orthophosphate <=> Guanine + 2-Deoxy-D-ribose 1-phosphate (R01969, EC 2.4.2.1). Catalysed by purine-nucleoside phosphorylase: deoD.
Guanine => GMP. GMP + Diphosphate <=> Guanine + 5-Phospho-alpha-D-ribose 1-diphosphate (R01229, EC 2.4.2.22). Catalysed by xanthine phosphoribosyltransferase: gpt (KHP_0591).
dGMP <=> dGDP. ATP + dGMP <=> ADP + dGDP (R02090, EC 2.7.4.8). Catalysed by guanylate kinase: gmk.
UMP => Uridine. UMP + H2O <=> Uridine + Orthophosphate (R00963, EC 3.1.3.5). Catalysed by 5'/3'-nucleotidase: surE.
CMP => Cytidine. CMP + H2O <=> Cytidine + Orthophosphate (R00511, EC 3.1.3.5). Catalysed by 5'/3'-nucleotidase: surE.
dUMP => dUDP. ATP + dUMP <=> ADP + dUDP (R02098, EC 2.7.4.9). Catalysed by dTMP kinase: tmK.
dUMP => Deoxyuridine. dUMP + H2O <=> Deoxyuridine + Orthophosphate (R02102, EC 3.1.3.5). Catalysed by 5'/3'-nucleotidase: surE.
dCMP => Deoxycytidine. dCMP + H2O <=> Deoxycytidine + Orthophosphate (R01664, EC 3.1.3.5). Catalysed by 5'/3'-nucleotidase: surE.
dCTP => dUTP. dCTP + H2O <=> dUTP + Ammonia (R02325, EC 3.5.4.13). Catalysed by dCTP deaminase: dcd (KHP_0984).
dTMP => Thymidine. dTMP + H2O <=> Thymidine + Orthophosphate (R01569, EC 3.1.3.5). Catalysed by 5'/3'-nucleotidase: surE.
dTTP => dTMP. dTTP + H2O <=> dTMP + Diphosphate (R11323, EC 3.6.1.-). Catalysed by nucleoside triphosphate pyrophosphatase: maf (KHP_1136).
Adenosine <=> Adenine. Adenosine + Orthophosphate <=> Adenine + alpha-D-Ribose 1-phosphate (R01561, EC 2.4.2.1). Catalysed by purine-nucleoside phosphorylase: deoD.
Xanthine => Xanthosine 5'-phosphate. Xanthosine 5'-phosphate + Diphosphate <=> Xanthine + 5-Phospho-alpha-D-ribose 1-diphosphate (R02142, EC 2.4.2.22). Catalysed by xanthine phosphoribosyltransferase: gpt.
Xanthosine 5'-phosphate => Xanthosine. Xanthosine 5'-phosphate + H2O <=> Xanthosine + Orthophosphate (R02719, EC 3.1.3.5). Catalysed by 5'/3'-nucleotidase: surE.
Xanthosine <=> Xanthine. Xanthosine + Orthophosphate <=> Xanthine + alpha-D-Ribose 1-phosphate (R02297, EC 2.4.2.1). Catalysed by purine-nucleoside phosphorylase: deoD.
UTP => UMP. UTP + H2O <=> UMP + Diphosphate (R00662, EC 3.6.1.-). Catalysed by nucleoside triphosphate pyrophosphatase: maf.
CTP => CMP. CTP + H2O <=> CMP + Diphosphate (R00515, EC 3.6.1.-). Catalysed by nucleoside triphosphate pyrophosphatase: maf.
dIDP <=> dITP. ATP + dIDP <=> ADP + dITP (R03530, EC 2.7.4.6). Catalysed by nucleoside-diphosphate kinase: ndk.
2'-Deoxyinosine 5'-phosphate => Deoxyinosine. 2'-Deoxyinosine 5'-phosphate + H2O <=> Deoxyinosine + Orthophosphate (R12958, EC 3.1.3.5). Catalysed by 5'/3'-nucleotidase: surE.
Deoxyinosine <=> Hypoxanthine. Deoxyinosine + Orthophosphate <=> Hypoxanthine + 2-Deoxy-D-ribose 1-phosphate (R02748, EC 2.4.2.1). Catalysed by purine-nucleoside phosphorylase: deoD.
IDP <=> ITP. ATP + IDP <=> ADP + ITP (R00722, EC 2.7.4.6). Catalysed by nucleoside-diphosphate kinase: ndk.
dAMP <=> dADP. ATP + dAMP <=> ADP + dADP (R01547, EC 2.7.4.3). Catalysed by adenylate kinase: adk.
dAMP => Deoxyadenosine. dAMP + H2O <=> Deoxyadenosine + Orthophosphate (R02088, EC 3.1.3.5). Catalysed by 5'/3'-nucleotidase: surE.
Deoxyadenosine <=> Adenine. Deoxyadenosine + Orthophosphate <=> Adenine + 2-Deoxy-D-ribose 1-phosphate (R02557, EC 2.4.2.1). Catalysed by purine-nucleoside phosphorylase: deoD.

## Modules complete in this genome
Adenine ribonucleotide biosynthesis, IMP => ADP,ATP (M00049)
Guanine ribonucleotide biosynthesis, IMP => GDP,GTP (M00050)
Pyrimidine ribonucleotide biosynthesis, UMP => UDP/UTP,CDP/CTP (M00052)
Deoxyribonucleotide biosynthesis, ADP/GDP/CDP/UDP => dATP/dGTP/dCTP/dUTP (M00053)
Pyrimidine deoxyribonucleotide biosynthesis, UDP => dTTP (M00938)
